Carbon metabolism - Pseudomyxococcus flavus
KEGG pathway pfly01200
Organism: Pseudomyxococcus flavus (Prokaryotes > Bacteria > Myxococcota > Pseudomyxococcus)
Projected from a reference pathway through KEGG orthologs, so not all of it need apply to this organism.
Only part of this genome's gene assignments is listed here.
Class: Pathway map

Glycolysis (Embden-Meyerhof pathway), glucose => pyruvate (module M00001, complete in this genome):
1) alpha-D-Glucose => alpha-D-Glucose 6-phosphate. Reaction R01786 or R02189 or R09085.
2) alpha-D-Glucose 6-phosphate <=> D-Fructose 6-phosphate. Reaction R13199.
3) D-Fructose 6-phosphate => D-Fructose 1,6-bisphosphate. ATP + D-Fructose 6-phosphate <=> ADP + D-Fructose 1,6-bisphosphate (R00756, EC 2.7.1.11). Catalysed by 6-phosphofructokinase 2: VZL07_26595; ATP-dependent phosphofructokinase / diphosphate-dependent phosphofructokinase: VZL07_08545.
4) D-Fructose 1,6-bisphosphate <=> Glycerone phosphate + D-Glyceraldehyde 3-phosphate. Reaction R01068.
5) Glycerone phosphate <=> D-Glyceraldehyde 3-phosphate. D-Glyceraldehyde 3-phosphate <=> Glycerone phosphate (R01015, EC 5.3.1.1). Catalysed by triosephosphate isomerase (TIM): tpiA (VZL07_28945).
6) D-Glyceraldehyde 3-phosphate <=> 3-Phospho-D-glyceroyl phosphate. D-Glyceraldehyde 3-phosphate + Orthophosphate + NAD+ <=> 3-Phospho-D-glyceroyl phosphate + NADH + H+ (R01061, EC 1.2.1.12). Catalysed by glyceraldehyde 3-phosphate dehydrogenase (phosphorylating): gap (VZL07_28935).
7) 3-Phospho-D-glyceroyl phosphate <=> 3-Phospho-D-glycerate. Reaction R01512.
8) 3-Phospho-D-glycerate <=> 2-Phospho-D-glycerate. 2-Phospho-D-glycerate <=> 3-Phospho-D-glycerate (R01518, EC 5.4.2.12). Catalysed by 2,3-bisphosphoglycerate-independent phosphoglycerate mutase: gpmI (VZL07_20325).
9) 2-Phospho-D-glycerate <=> Phosphoenolpyruvate. 2-Phospho-D-glycerate <=> Phosphoenolpyruvate + H2O (R00658, EC 4.2.1.11). Catalysed by enolase 1/2/3: eno (VZL07_37855).
10) Phosphoenolpyruvate => Pyruvate. ATP + Pyruvate <=> ADP + Phosphoenolpyruvate (R00200, EC 2.7.1.40). Catalysed by pyruvate kinase: pyk (VZL07_08140), pyk (VZL07_33130).

Pentose phosphate pathway, oxidative phase, glucose-6P => ribulose-5P (module M00006, complete in this genome):
1) beta-D-Glucose 6-phosphate => D-Glucono-1,5-lactone 6-phosphate. beta-D-Glucose 6-phosphate + NADP+ <=> D-Glucono-1,5-lactone 6-phosphate + NADPH + H+ (R02736, EC 1.1.1.363, 1.1.1.49). Catalysed by glucose-6-phosphate 1-dehydrogenase: zwf (VZL07_19050). Alternatively: beta-D-Glucose 6-phosphate + NAD+ <=> D-Glucono-1,5-lactone 6-phosphate + NADH + H+ (R10907, EC 1.1.1.363). Catalysed by glucose-6-phosphate 1-dehydrogenase: zwf.
2) D-Glucono-1,5-lactone 6-phosphate => 6-Phospho-D-gluconate. D-Glucono-1,5-lactone 6-phosphate + H2O <=> 6-Phospho-D-gluconate (R02035, EC 3.1.1.31). Catalysed by 6-phosphogluconolactonase: pgl (VZL07_19045).
3) 6-Phospho-D-gluconate => D-Ribulose 5-phosphate. 6-Phospho-D-gluconate + NADP+ <=> D-Ribulose 5-phosphate + CO2 + NADPH + H+ (R01528, EC 1.1.1.44). Catalysed by 6-phosphogluconate dehydrogenase: gndA (VZL07_19040). Alternatively: 6-Phospho-D-gluconate + NAD+ <=> D-Ribulose 5-phosphate + CO2 + NADH + H+ (R10221, EC 1.1.1.343). Catalysed by 6-phosphogluconate dehydrogenase: gndA.

Pentose phosphate pathway, non-oxidative phase, fructose-6P => ribose-5P (module M00007, complete in this genome):
1) D-Fructose 6-phosphate + D-Glyceraldehyde 3-phosphate <=> D-Erythrose 4-phosphate + D-Xylulose 5-phosphate (R01067, EC 2.2.1.1). Catalysed by transketolase: tkt (VZL07_13660).
2) D-Erythrose 4-phosphate + D-Fructose 6-phosphate <=> Sedoheptulose 7-phosphate + D-Glyceraldehyde 3-phosphate. Sedoheptulose 7-phosphate + D-Glyceraldehyde 3-phosphate <=> D-Erythrose 4-phosphate + D-Fructose 6-phosphate (R08575, EC 2.2.1.2). Catalysed by transaldolase: fsa (VZL07_06035).
3) Sedoheptulose 7-phosphate + D-Glyceraldehyde 3-phosphate <=> D-Ribose 5-phosphate + D-Xylulose 5-phosphate (R01641, EC 2.2.1.1). Catalysed by transketolase: tkt.
4) D-Xylulose 5-phosphate <=> D-Ribulose 5-phosphate. D-Ribulose 5-phosphate <=> D-Xylulose 5-phosphate (R01529, EC 5.1.3.1). Catalysed by ribulose-phosphate 3-epimerase: rpe (VZL07_08130).
5) D-Ribulose 5-phosphate <=> D-Ribose 5-phosphate. D-Ribose 5-phosphate <=> D-Ribulose 5-phosphate (R01056, EC 5.3.1.6). Catalysed by ribose 5-phosphate isomerase A: rpiA (VZL07_03845); ribose 5-phosphate isomerase B: rpiB (VZL07_00345).

Citrate cycle, second carbon oxidation, 2-oxoglutarate => oxaloacetate (module M00011, complete in this genome):
1) 2-Oxoglutarate + Enzyme N6-(lipoyl)lysine => [Dihydrolipoyllysine-residue succinyltransferase] S-succinyldihydrolipoyllysine. Reaction R00621 then R03316 or R01700.
2) [Dihydrolipoyllysine-residue succinyltransferase] S-succinyldihydrolipoyllysine => Succinyl-CoA + Enzyme N6-(dihydrolipoyl)lysine. Succinyl-CoA + Enzyme N6-(dihydrolipoyl)lysine <=> CoA + [Dihydrolipoyllysine-residue succinyltransferase] S-succinyldihydrolipoyllysine (R02570, EC 2.3.1.61). Catalysed by 2-oxoglutarate dehydrogenase E2 component (dihydrolipoamide succinyltransferase): odhB (VZL07_06610).
3) Enzyme N6-(dihydrolipoyl)lysine => Enzyme N6-(lipoyl)lysine. Enzyme N6-(dihydrolipoyl)lysine + NAD+ <=> Enzyme N6-(lipoyl)lysine + NADH + H+ (R07618, EC 1.8.1.4). Catalysed by dihydrolipoyl dehydrogenase: lpdA (VZL07_36550).
4) Succinyl-CoA <=> Succinate. ATP + Succinate + CoA <=> ADP + Orthophosphate + Succinyl-CoA (R00405, EC 6.2.1.5). Catalysed by succinyl-CoA synthetase alpha subunit: sucD (VZL07_33270); succinyl-CoA synthetase beta subunit: sucC (VZL07_33265).
5) Succinate <=> Fumarate. Quinone + Succinate <=> Hydroquinone + Fumarate (R02164, EC 1.3.5.1). Catalysed by succinate dehydrogenase flavoprotein subunit: sdhA (VZL07_33255); succinate dehydrogenase iron-sulfur subunit: sdhB (VZL07_33260).
6) Fumarate <=> (S)-Malate. (S)-Malate <=> Fumarate + H2O (R01082, EC 4.2.1.2). Catalysed by fumarate hydratase, class II: fumC (VZL07_08800).
7) (S)-Malate <=> Oxaloacetate. (S)-Malate + NAD+ <=> Oxaloacetate + NADH + H+ (R00342, EC 1.1.1.37). Catalysed by malate dehydrogenase: mdh (VZL07_33250).

Glycine cleavage system (module M00621, complete in this genome):
1) Glycine + Lipoylprotein <=> [Protein]-S8-aminomethyldihydrolipoyllysine + CO2 (R03425, EC 1.4.4.2). Catalysed by glycine cleavage system P protein (glycine dehydrogenase): gcvP (VZL07_30215).
2) [Protein]-S8-aminomethyldihydrolipoyllysine + Tetrahydrofolate <=> Dihydrolipoylprotein + 5,10-Methylenetetrahydrofolate + Ammonia (R04125, EC 2.1.2.10). Catalysed by glycine cleavage system T protein (aminomethyltransferase): gcvT (VZL07_30205).
3) Dihydrolipoylprotein => Lipoylprotein. Dihydrolipoylprotein + NAD+ <=> Lipoylprotein + NADH + H+ (R03815, EC 1.8.1.4). Catalysed by dihydrolipoyl dehydrogenase: lpdA.
4) From the substrate of step 2: Glycine + Tetrahydrofolate => Ammonia + 5,10-Methylenetetrahydrofolate. Glycine + Tetrahydrofolate + NAD+ <=> 5,10-Methylenetetrahydrofolate + Ammonia + CO2 + NADH + H+ (R01221, EC 1.4.1.27). Catalysed by glycine cleavage system P protein (glycine dehydrogenase): gcvP; dihydrolipoyl dehydrogenase: lpdA; glycine cleavage system T protein (aminomethyltransferase): gcvT; glycine cleavage system H protein: gcvH (VZL07_30210).

Serine biosynthesis, glycerate-3P => serine (module M00020, complete in this genome):
1) 3-Phospho-D-glycerate => 3-Phosphonooxypyruvate. 3-Phospho-D-glycerate + NAD+ <=> 3-Phosphonooxypyruvate + NADH + H+ (R01513, EC 1.1.1.95). Catalysed by D-3-phosphoglycerate dehydrogenase / 2-oxoglutarate reductase: serA (VZL07_08405).
2) 3-Phosphonooxypyruvate => O-Phospho-L-serine. O-Phospho-L-serine + 2-Oxoglutarate <=> 3-Phosphonooxypyruvate + L-Glutamate (R04173, EC 2.6.1.52). Catalysed by phosphoserine aminotransferase: serC (VZL07_01335).
3) O-Phospho-L-serine => L-Serine. O-Phospho-L-serine + H2O <=> L-Serine + Orthophosphate (R00582, EC 3.1.3.3). Catalysed by phosphoserine phosphatase: serB (VZL07_19730).

Glyoxylate cycle (module M00012, complete in this genome):
1) Acetyl-CoA + Oxaloacetate <=> Citrate. Reaction R00351.
2) Citrate => cis-Aconitate. Citrate <=> cis-Aconitate + H2O (R01325, EC 4.2.1.3). Catalysed by aconitate hydratase A / 2-methylisocitrate dehydratase: acnA (VZL07_20850).
3) cis-Aconitate => Isocitrate. Isocitrate <=> cis-Aconitate + H2O (R01900, EC 4.2.1.3). Catalysed by aconitate hydratase A / 2-methylisocitrate dehydratase: acnA.
4) Isocitrate => Glyoxylate. Isocitrate <=> Succinate + Glyoxylate (R00479, EC 4.1.3.1). Catalysed by isocitrate/methylisocitrate lyase: aceA (VZL07_08815).
5) Acetyl-CoA + Glyoxylate <=> (S)-Malate. (S)-Malate + CoA <=> Acetyl-CoA + H2O + Glyoxylate (R00472, EC 2.3.3.9). Catalysed by malate synthase: aceB (VZL07_08810).
6) (S)-Malate <=> Oxaloacetate. Reaction R00342 (mdh), as in step 7 of module M00011.

Citrate cycle, first carbon oxidation, oxaloacetate => 2-oxoglutarate (module M00010, complete in this genome):
1) Oxaloacetate + Acetyl-CoA <=> Citrate. Reaction R00351.
2) Citrate => Isocitrate. Reaction R01325 (acnA), as in step 2 of module M00012. Then: Reaction R01900 (acnA), as in step 3 of module M00012. Alternatively: Citrate <=> Isocitrate (R01324, EC 4.2.1.3). Catalysed by aconitate hydratase A / 2-methylisocitrate dehydratase: acnA.
3) Isocitrate => 2-Oxoglutarate. Isocitrate + NADP+ <=> Oxalosuccinate + NADPH + H+ (R01899, EC 1.1.1.42). Catalysed by isocitrate dehydrogenase: icd (VZL07_33245). Then: Oxalosuccinate <=> 2-Oxoglutarate + CO2 (R00268, EC 1.1.1.42). Catalysed by isocitrate dehydrogenase: icd. Alternatively: Isocitrate + NADP+ <=> 2-Oxoglutarate + CO2 + NADPH + H+ (R00267, EC 1.1.1.42). Catalysed by isocitrate dehydrogenase: icd.

Further reactions:
* Acetyl-CoA => Malonyl-CoA. ATP + Acetyl-CoA + HCO3- <=> ADP + Orthophosphate + Malonyl-CoA (R00742, EC 6.4.1.2). Catalysed by acetyl-CoA carboxylase carboxyl transferase subunit beta: accD (VZL07_28370).
* 3-Hydroxypropionyl-CoA => Propenoyl-CoA. 3-Hydroxypropionyl-CoA <=> Propenoyl-CoA + H2O (R03045, EC 4.2.1.17). Catalysed by 3-hydroxyacyl-CoA dehydrogenase / enoyl-CoA hydratase / 3-hydroxybutyryl-CoA epimerase: VZL07_11705.
* Crotonoyl-CoA <=> (S)-3-Hydroxybutanoyl-CoA. (S)-3-Hydroxybutanoyl-CoA <=> Crotonoyl-CoA + H2O (R03026, EC 4.2.1.17). Catalysed by 3-hydroxyacyl-CoA dehydrogenase / enoyl-CoA hydratase / 3-hydroxybutyryl-CoA epimerase: VZL07_11705.
* (S)-3-Hydroxybutanoyl-CoA <=> Acetoacetyl-CoA. (S)-3-Hydroxybutanoyl-CoA + NAD+ <=> Acetoacetyl-CoA + NADH + H+ (R01975, EC 1.1.1.35). Catalysed by 3-hydroxyacyl-CoA dehydrogenase / enoyl-CoA hydratase / 3-hydroxybutyryl-CoA epimerase: VZL07_11705.
* Hydrogen peroxide => Oxygen. 2 Hydrogen peroxide <=> Oxygen + 2 H2O (R00009, EC 1.11.1.6). Catalysed by catalase: VZL07_03645.
* Glycine => L-Serine. 5,10-Methylenetetrahydrofolate + Glycine + H2O <=> Tetrahydrofolate + L-Serine (R00945, EC 2.1.2.1). Catalysed by glycine hydroxymethyltransferase: glyA (VZL07_00340).
* 10-Formyltetrahydrofolate => 5,10-Methenyltetrahydrofolate. 5,10-Methenyltetrahydrofolate + H2O <=> 10-Formyltetrahydrofolate + H+ (R01655, EC 3.5.4.9). Catalysed by methylenetetrahydrofolate dehydrogenase (NADP+) / methenyltetrahydrofolate cyclohydrolase: folD (VZL07_25765), folD (VZL07_30170).
* 5,10-Methenyltetrahydrofolate => 5,10-Methylenetetrahydrofolate. 5,10-Methylenetetrahydrofolate + NADP+ <=> 5,10-Methenyltetrahydrofolate + NADPH (R01220, EC 1.5.1.5). Catalysed by methylenetetrahydrofolate dehydrogenase (NADP+) / methenyltetrahydrofolate cyclohydrolase: folD.
* 5,10-Methylenetetrahydrofolate => 5-Methyltetrahydrofolate. 5-Methyltetrahydrofolate + NAD+ <=> 5,10-Methylenetetrahydrofolate + NADH + H+ (R07168, EC 1.5.1.54). Catalysed by methylenetetrahydrofolate reductase (NADH): metF (VZL07_30200).
* L-Serine => O-Acetyl-L-serine. L-Serine + Acetyl-CoA <=> O-Acetyl-L-serine + CoA (R00586, EC 2.3.1.30). Catalysed by serine O-acetyltransferase: epsC (VZL07_14060).
* (Z)-But-2-ene-1,2,3-tricarboxylate <=> (2S,3R)-3-Hydroxybutane-1,2,3-tricarboxylate. (2S,3R)-3-Hydroxybutane-1,2,3-tricarboxylate <=> (Z)-But-2-ene-1,2,3-tricarboxylate + H2O (R04425, EC 4.2.1.99). Catalysed by aconitate hydratase A / 2-methylisocitrate dehydratase: acnA.
* Pyruvate => Acetyl-CoA. Pyruvate + CoA + NAD+ <=> Acetyl-CoA + CO2 + NADH + H+ (R00209, EC 1.2.1.104). Catalysed by pyruvate dehydrogenase E1 component subunit alpha: pdhA (VZL07_28165); dihydrolipoyl dehydrogenase: lpdA.
* 2-Oxoglutarate => Succinyl-CoA. 2-Oxoglutarate + CoA + NAD+ <=> Succinyl-CoA + CO2 + NADH + H+ (R08549, EC 1.2.1.105). Catalysed by dihydrolipoyl dehydrogenase: lpdA; 2-oxoglutarate dehydrogenase E2 component (dihydrolipoamide succinyltransferase): odhB.
* L-Serine => Ammonia + Pyruvate. L-Serine <=> Pyruvate + Ammonia (R00220, EC 4.3.1.19). Catalysed by threonine dehydratase: ilvA (VZL07_05775).
* Formate => CO2. Formate + NAD+ <=> H+ + CO2 + NADH (R00519, EC 1.17.1.9). Catalysed by formate dehydrogenase major subunit: fdh (VZL07_34900), fdh (VZL07_37120); formate dehydrogenase iron-sulfur subunit: VZL07_37125.
* Formaldehyde => Formate. S-Formylglutathione + H2O <=> Formate + Glutathione (R00527, EC 3.1.2.12). Catalysed by S-formylglutathione hydrolase: fghA (VZL07_36490).
* Formaldehyde => Formate. Formaldehyde + NAD+ + H2O <=> Formate + NADH + H+ (R00604, EC 1.2.1.46). Catalysed by glutathione-independent formaldehyde dehydrogenase: fdhA (VZL07_18415).
* Formaldehyde => Formate. S-(Hydroxymethyl)glutathione + NAD+ <=> S-Formylglutathione + NADH + H+ (R06983, EC 1.1.1.284). Catalysed by S-(hydroxymethyl)glutathione dehydrogenase / alcohol dehydrogenase: VZL07_36485.

Modules complete in this genome:
* Serine biosynthesis, glycerate-3P => serine (M00020)
* Cysteine biosynthesis, serine => cysteine (M00021)
* Citrate cycle, first carbon oxidation, oxaloacetate => 2-oxoglutarate (M00010)
* Citrate cycle, second carbon oxidation, 2-oxoglutarate => oxaloacetate (M00011)
* Glyoxylate cycle (M00012)
* Glycolysis, core module involving three-carbon compounds (M00002)
* Pentose phosphate pathway, oxidative phase, glucose-6P => ribulose-5P (M00006)
* Glycolysis (Embden-Meyerhof pathway), glucose => pyruvate (M00001)
* Pentose phosphate pathway, non-oxidative phase, fructose-6P => ribose-5P (M00007)
* Glycine cleavage system (M00621)
